A KEGG organism pathway
Organism: Alloalcanivorax dieselolei (Prokaryotes > Bacteria > other Gammaproteobacteria > Alloalcanivorax)
The steps and any description are KEGG's general ones. This genome's genes are matched to them by orthology.

Reaction sequence 1:
1. Pyruvate => (S)-2-Acetolactate. (S)-2-Acetolactate + CO2 <=> 2 Pyruvate (R00226, EC 2.2.1.6). Catalysed by acetolactate synthase I/II/III large subunit: B5T_02853, ilvB-2 (B5T_03280), ilvB-1 (B5T_03700); acetolactate synthase I/III small subunit: ilvH (B5T_03699).
2. (S)-2-Acetolactate <=> 3-Hydroxy-3-methyl-2-oxobutanoic acid (R05071, EC 1.1.1.86). Catalysed by ketol-acid reductoisomerase: ilvC (B5T_03694).
3. 3-Hydroxy-3-methyl-2-oxobutanoic acid => (R)-2,3-Dihydroxy-3-methylbutanoate. (R)-2,3-Dihydroxy-3-methylbutanoate + NADP+ <=> 3-Hydroxy-3-methyl-2-oxobutanoic acid + NADPH + H+ (R04440, EC 1.1.1.86). Catalysed by ketol-acid reductoisomerase: ilvC.
- Alternative to steps 2-3: (S)-2-Acetolactate => (R)-2,3-Dihydroxy-3-methylbutanoate. (R)-2,3-Dihydroxy-3-methylbutanoate + NADP+ <=> (S)-2-Acetolactate + NADPH + H+ (R04439, EC 1.1.1.86). Catalysed by ketol-acid reductoisomerase: ilvC.
4. (R)-2,3-Dihydroxy-3-methylbutanoate => 3-Methyl-2-oxobutanoic acid. (R)-2,3-Dihydroxy-3-methylbutanoate <=> 3-Methyl-2-oxobutanoic acid + H2O (R04441, EC 4.2.1.9). Catalysed by dihydroxy-acid dehydratase: B5T_00508, ilvD2 (B5T_03995).
5. 3-Methyl-2-oxobutanoic acid <=> L-Valine. L-Valine + 2-Oxoglutarate <=> 3-Methyl-2-oxobutanoic acid + L-Glutamate (R01214, EC 2.6.1.42). Catalysed by branched-chain amino acid aminotransferase: ilvE (B5T_00643).
6. New starting compound: 2-Oxobutanoate => (S)-2-Aceto-2-hydroxybutanoate. Pyruvate + 2-Oxobutanoate <=> (S)-2-Aceto-2-hydroxybutanoate + CO2 (R08648, EC 2.2.1.6). Catalysed by acetolactate synthase I/II/III large subunit: B5T_02853, ilvB-2, ilvB-1; acetolactate synthase I/III small subunit: ilvH.
7. (S)-2-Aceto-2-hydroxybutanoate <=> (R)-3-Hydroxy-3-methyl-2-oxopentanoate (R05069, EC 1.1.1.86). Catalysed by ketol-acid reductoisomerase: ilvC.
8. (R)-3-Hydroxy-3-methyl-2-oxopentanoate => (R)-2,3-Dihydroxy-3-methylpentanoate. (R)-2,3-Dihydroxy-3-methylpentanoate + NADP+ <=> (R)-3-Hydroxy-3-methyl-2-oxopentanoate + NADPH + H+ (R05068, EC 1.1.1.86). Catalysed by ketol-acid reductoisomerase: ilvC.
9. (R)-2,3-Dihydroxy-3-methylpentanoate => (S)-3-Methyl-2-oxopentanoic acid. (R)-2,3-Dihydroxy-3-methylpentanoate <=> (S)-3-Methyl-2-oxopentanoic acid + H2O (R05070, EC 4.2.1.9). Catalysed by dihydroxy-acid dehydratase: B5T_00508, ilvD2.
10. (S)-3-Methyl-2-oxopentanoic acid <=> L-Isoleucine. L-Isoleucine + 2-Oxoglutarate <=> (S)-3-Methyl-2-oxopentanoic acid + L-Glutamate (R02199, EC 2.6.1.42). Catalysed by branched-chain amino acid aminotransferase: ilvE.

Reaction sequence 2:
1. L-Aspartate => 4-Phospho-L-aspartate. ATP + L-Aspartate <=> ADP + 4-Phospho-L-aspartate (R00480, EC 2.7.2.4). Catalysed by aspartate kinase: lysC (B5T_03096).
2. 4-Phospho-L-aspartate => L-Aspartate 4-semialdehyde. L-Aspartate 4-semialdehyde + Orthophosphate + NADP+ <=> 4-Phospho-L-aspartate + NADPH + H+ (R02291, EC 1.2.1.11). Catalysed by aspartate-semialdehyde dehydrogenase: asd-1 (B5T_02637), asd-2 (B5T_02638).
3. L-Aspartate 4-semialdehyde => (2S,4S)-4-Hydroxy-2,3,4,5-tetrahydrodipicolinate. L-Aspartate 4-semialdehyde + Pyruvate <=> (2S,4S)-4-Hydroxy-2,3,4,5-tetrahydrodipicolinate + H2O (R10147, EC 4.3.3.7). Catalysed by 4-hydroxy-tetrahydrodipicolinate synthase: dapA (B5T_03215).
4. (2S,4S)-4-Hydroxy-2,3,4,5-tetrahydrodipicolinate => 2,3,4,5-Tetrahydrodipicolinate. 2,3,4,5-Tetrahydrodipicolinate + NAD+ + H2O <=> (2S,4S)-4-Hydroxy-2,3,4,5-tetrahydrodipicolinate + NADH + H+ (R04198, EC 1.17.1.8). Catalysed by 4-hydroxy-tetrahydrodipicolinate reductase: dapB (B5T_03871). Alternatively: 2,3,4,5-Tetrahydrodipicolinate + NADP+ + H2O <=> (2S,4S)-4-Hydroxy-2,3,4,5-tetrahydrodipicolinate + NADPH + H+ (R04199, EC 1.17.1.8). Catalysed by 4-hydroxy-tetrahydrodipicolinate reductase: dapB.
5. 2,3,4,5-Tetrahydrodipicolinate => N-Succinyl-2-L-amino-6-oxoheptanedioate. Succinyl-CoA + 2,3,4,5-Tetrahydrodipicolinate + H2O <=> CoA + N-Succinyl-2-L-amino-6-oxoheptanedioate (R04365, EC 2.3.1.117). Catalysed by 2,3,4,5-tetrahydropyridine-2,6-dicarboxylate N-succinyltransferase: B5T_00325, dapD (B5T_01916).
6. N-Succinyl-2-L-amino-6-oxoheptanedioate => N-Succinyl-LL-2,6-diaminoheptanedioate. N-Succinyl-LL-2,6-diaminoheptanedioate + 2-Oxoglutarate <=> N-Succinyl-2-L-amino-6-oxoheptanedioate + L-Glutamate (R04475, EC 2.6.1.17). Catalysed by acetylornithine/N-succinyldiaminopimelate aminotransferase: argD (B5T_03269); N-succinyldiaminopimelate aminotransferase: B5T_01918.
7. N-Succinyl-LL-2,6-diaminoheptanedioate => LL-2,6-Diaminoheptanedioate. N-Succinyl-LL-2,6-diaminoheptanedioate + H2O <=> Succinate + LL-2,6-Diaminoheptanedioate (R02734, EC 3.5.1.18). Catalysed by succinyl-diaminopimelate desuccinylase: dapE (B5T_01915).
8. LL-2,6-Diaminoheptanedioate <=> meso-2,6-Diaminoheptanedioate (R02735, EC 5.1.1.7). Catalysed by diaminopimelate epimerase: dapF (B5T_04031).
9. meso-2,6-Diaminoheptanedioate => L-Lysine. meso-2,6-Diaminoheptanedioate <=> L-Lysine + CO2 (R00451, EC 4.1.1.20). Catalysed by diaminopimelate decarboxylase: lysA (B5T_04026).

Reaction sequence 3:
1. 5-Phospho-alpha-D-ribose 1-diphosphate => 1-(5-Phospho-D-ribosyl)-ATP. 1-(5-Phospho-D-ribosyl)-ATP + Diphosphate <=> ATP + 5-Phospho-alpha-D-ribose 1-diphosphate (R01071, EC 2.4.2.17). Catalysed by ATP phosphoribosyltransferase: hisG (B5T_03567); ATP phosphoribosyltransferase regulatory subunit: B5T_00779.
2. 1-(5-Phospho-D-ribosyl)-ATP => Phosphoribosyl-AMP. 1-(5-Phospho-D-ribosyl)-ATP + H2O <=> Phosphoribosyl-AMP + Diphosphate (R04035, EC 3.6.1.31). Catalysed by phosphoribosyl-ATP pyrophosphohydrolase: hisE (B5T_00633).
3. Phosphoribosyl-AMP => 5-(5-Phospho-D-ribosylaminoformimino)-1-(5-phosphoribosyl)-imidazole-4-carboxamide. Phosphoribosyl-AMP + H2O <=> 5-(5-Phospho-D-ribosylaminoformimino)-1-(5-phosphoribosyl)-imidazole-4-carboxamide (R04037, EC 3.5.4.19). Catalysed by phosphoribosyl-AMP cyclohydrolase: hisI (B5T_00897).
4. 5-(5-Phospho-D-ribosylaminoformimino)-1-(5-phosphoribosyl)-imidazole-4-carboxamide <=> N-(5'-Phospho-D-1'-ribulosylformimino)-5-amino-1-(5''-phospho-D-ribosyl)-4-imidazolecarboxamide (R04640, EC 5.3.1.16). Catalysed by phosphoribosylformimino-5-aminoimidazole carboxamide ribotide isomerase: hisA (B5T_00592).
5. N-(5'-Phospho-D-1'-ribulosylformimino)-5-amino-1-(5''-phospho-D-ribosyl)-4-imidazolecarboxamide => D-erythro-1-(Imidazol-4-yl)glycerol 3-phosphate. N-(5'-Phospho-D-1'-ribulosylformimino)-5-amino-1-(5''-phospho-D-ribosyl)-4-imidazolecarboxamide + L-Glutamine <=> D-erythro-1-(Imidazol-4-yl)glycerol 3-phosphate + 1-(5'-Phosphoribosyl)-5-amino-4-imidazolecarboxamide + L-Glutamate (R04558, EC 4.3.2.10). Catalysed by imidazole glycerol-phosphate synthase subunit HisF: hisF (B5T_00593); imidazole glycerol-phosphate synthase subunit HisH: hisH (B5T_00591).
6. D-erythro-1-(Imidazol-4-yl)glycerol 3-phosphate => 3-(Imidazol-4-yl)-2-oxopropyl phosphate. D-erythro-1-(Imidazol-4-yl)glycerol 3-phosphate <=> 3-(Imidazol-4-yl)-2-oxopropyl phosphate + H2O (R03457, EC 4.2.1.19). Catalysed by imidazoleglycerol-phosphate dehydratase: hisB (B5T_00590).
7. 3-(Imidazol-4-yl)-2-oxopropyl phosphate => L-Histidinol phosphate. L-Histidinol phosphate + 2-Oxoglutarate <=> 3-(Imidazol-4-yl)-2-oxopropyl phosphate + L-Glutamate (R03243, EC 2.6.1.9). Catalysed by histidinol-phosphate aminotransferase: hisC-2 (B5T_02977), hisC-1 (B5T_03565).
8. L-Histidinol phosphate => L-Histidinol. L-Histidinol phosphate + H2O <=> L-Histidinol + Orthophosphate (R03013, EC 3.1.3.15). Catalysed by histidinol-phosphatase: B5T_00462.
9. L-Histidinol => L-Histidinal. L-Histidinol + NAD+ <=> L-Histidinal + NADH + H+ (R03012, EC 1.1.1.23). Catalysed by histidinol dehydrogenase: B5T_03566.
10. L-Histidinal => L-Histidine. L-Histidinal + H2O + NAD+ <=> L-Histidine + NADH + H+ (R01163, EC 1.1.1.23). Catalysed by histidinol dehydrogenase: B5T_03566.

Reaction sequence 4:
1. Phosphoenolpyruvate + D-Erythrose 4-phosphate => 2-Dehydro-3-deoxy-D-arabino-heptonate 7-phosphate. Phosphoenolpyruvate + D-Erythrose 4-phosphate + H2O <=> 2-Dehydro-3-deoxy-D-arabino-heptonate 7-phosphate + Orthophosphate (R01826, EC 2.5.1.54). Catalysed by 3-deoxy-7-phosphoheptulonate synthase: aroF-1 (B5T_02712), aroF (B5T_03074).
2. 2-Dehydro-3-deoxy-D-arabino-heptonate 7-phosphate => 3-Dehydroquinate. 2-Dehydro-3-deoxy-D-arabino-heptonate 7-phosphate <=> 3-Dehydroquinate + Orthophosphate (R03083, EC 4.2.3.4). Catalysed by 3-dehydroquinate synthase: aroB (B5T_03968).
3. 3-Dehydroquinate => 3-Dehydroshikimate. 3-Dehydroquinate <=> 3-Dehydroshikimate + H2O (R03084, EC 4.2.1.10). Catalysed by 3-dehydroquinate dehydratase II: B5T_01018.
4. 3-Dehydroshikimate => Shikimate. Shikimate + NADP+ <=> 3-Dehydroshikimate + NADPH + H+ (R02413, EC 1.1.1.25). Catalysed by shikimate dehydrogenase: aroE (B5T_00123).
5. Shikimate => Shikimate 3-phosphate. ATP + Shikimate <=> ADP + Shikimate 3-phosphate (R02412, EC 2.7.1.71). Catalysed by shikimate kinase: aroK (B5T_03969).
6. Shikimate 3-phosphate => 5-O-(1-Carboxyvinyl)-3-phosphoshikimate. Phosphoenolpyruvate + Shikimate 3-phosphate <=> Orthophosphate + 5-O-(1-Carboxyvinyl)-3-phosphoshikimate (R03460, EC 2.5.1.19). Catalysed by cyclohexadieny/prephenate dehydrogenase / 3-phosphoshikimate 1-carboxyvinyltransferase: tyrA (B5T_02976).
7. 5-O-(1-Carboxyvinyl)-3-phosphoshikimate => Chorismate. 5-O-(1-Carboxyvinyl)-3-phosphoshikimate <=> Chorismate + Orthophosphate (R01714, EC 4.2.3.5). Catalysed by chorismate synthase: aroC (B5T_02645).

Reaction sequence 5:
1. Chorismate => Anthranilate. Chorismate + Ammonia <=> Anthranilate + Pyruvate + H2O (R00985, EC 4.1.3.27). Catalysed by anthranilate synthase component I: trpE (B5T_00997); anthranilate synthase component II: trpG (B5T_00998). Alternatively: Chorismate + L-Glutamine <=> Anthranilate + Pyruvate + L-Glutamate (R00986, EC 4.1.3.27). Catalysed by anthranilate synthase component I: trpE; anthranilate synthase component II: trpG.
2. Anthranilate => N-(5-Phospho-D-ribosyl)anthranilate. N-(5-Phospho-D-ribosyl)anthranilate + Diphosphate <=> Anthranilate + 5-Phospho-alpha-D-ribose 1-diphosphate (R01073, EC 2.4.2.18). Catalysed by anthranilate phosphoribosyltransferase: trpD (B5T_00999).
3. N-(5-Phospho-D-ribosyl)anthranilate <=> 1-(2-Carboxyphenylamino)-1-deoxy-D-ribulose 5-phosphate (R03509, EC 5.3.1.24). Catalysed by phosphoribosylanthranilate isomerase: trpF (B5T_02634).
4. 1-(2-Carboxyphenylamino)-1-deoxy-D-ribulose 5-phosphate => Indoleglycerol phosphate. 1-(2-Carboxyphenylamino)-1-deoxy-D-ribulose 5-phosphate <=> Indoleglycerol phosphate + CO2 + H2O (R03508, EC 4.1.1.48). Catalysed by indole-3-glycerol phosphate synthase: trpC (B5T_01000).
5. Indoleglycerol phosphate => L-Tryptophan. L-Serine + Indoleglycerol phosphate <=> L-Tryptophan + D-Glyceraldehyde 3-phosphate + H2O (R02722, EC 4.2.1.20). Catalysed by tryptophan synthase alpha chain: trpA (B5T_02632); tryptophan synthase beta chain: trpB (B5T_02633); tryptophan synthase beta chain: trpB-1 (B5T_01973).

Reaction sequence 6:
1. L-Aspartate => 4-Phospho-L-aspartate. Reaction R00480 (lysC), as in step 1 of reaction sequence 2.
2. 4-Phospho-L-aspartate => L-Aspartate 4-semialdehyde. Reaction R02291 (asd-1, asd-2), as in step 2 of reaction sequence 2.
3. L-Aspartate 4-semialdehyde => L-Homoserine. L-Homoserine + NAD+ <=> L-Aspartate 4-semialdehyde + NADH + H+ (R01773, EC 1.1.1.3). Catalysed by homoserine dehydrogenase: hom (B5T_01425). Alternatively: L-Homoserine + NADP+ <=> L-Aspartate 4-semialdehyde + NADPH + H+ (R01775, EC 1.1.1.3). Catalysed by homoserine dehydrogenase: hom.
4. L-Homoserine => O-Phospho-L-homoserine. ATP + L-Homoserine <=> ADP + O-Phospho-L-homoserine (R01771, EC 2.7.1.39). Catalysed by phosphoserine / homoserine phosphotransferase: thrH (B5T_02235); homoserine kinase type II: B5T_04331.
5. O-Phospho-L-homoserine => L-Threonine. O-Phospho-L-homoserine + H2O <=> L-Threonine + Orthophosphate (R01466, EC 4.2.3.1). Catalysed by threonine synthase: thrC (B5T_01426).

Reaction sequence 7:
1. L-Glutamate => N-Acetyl-L-glutamate. Acetyl-CoA + L-Glutamate <=> CoA + N-Acetyl-L-glutamate (R00259, EC 2.3.1.1). Catalysed by glutamate N-acetyltransferase / amino-acid N-acetyltransferase: argJ (B5T_03478); amino-acid N-acetyltransferase: argA (B5T_00638).
2. N-Acetyl-L-glutamate => N-Acetyl-L-glutamate 5-phosphate. ATP + N-Acetyl-L-glutamate <=> ADP + N-Acetyl-L-glutamate 5-phosphate (R02649, EC 2.7.2.8). Catalysed by acetylglutamate kinase: argB (B5T_00186).
3. N-Acetyl-L-glutamate 5-phosphate => N-Acetyl-L-glutamate 5-semialdehyde. N-Acetyl-L-glutamate 5-semialdehyde + Orthophosphate + NADP+ <=> N-Acetyl-L-glutamate 5-phosphate + NADPH + H+ (R03443, EC 1.2.1.38). Catalysed by N-acetyl-gamma-glutamyl-phosphate reductase: B5T_03127.
4. N-Acetyl-L-glutamate 5-semialdehyde => N-Acetylornithine. N-Acetylornithine + 2-Oxoglutarate <=> N-Acetyl-L-glutamate 5-semialdehyde + L-Glutamate (R02283, EC 2.6.1.11). Catalysed by acetylornithine/N-succinyldiaminopimelate aminotransferase: argD.
5. N-Acetylornithine => L-Ornithine. N-Acetylornithine + L-Glutamate <=> L-Ornithine + N-Acetyl-L-glutamate (R02282, EC 2.3.1.35). Catalysed by glutamate N-acetyltransferase / amino-acid N-acetyltransferase: argJ.

Reaction sequence 8:
1. D-Fructose 6-phosphate + D-Glyceraldehyde 3-phosphate <=> D-Erythrose 4-phosphate + D-Xylulose 5-phosphate (R01067, EC 2.2.1.1). Catalysed by transketolase: tktA (B5T_00263).
2. D-Erythrose 4-phosphate + D-Fructose 6-phosphate <=> Sedoheptulose 7-phosphate + D-Glyceraldehyde 3-phosphate. Sedoheptulose 7-phosphate + D-Glyceraldehyde 3-phosphate <=> D-Erythrose 4-phosphate + D-Fructose 6-phosphate (R08575, EC 2.2.1.2). Catalysed by transaldolase: talB (B5T_02461).
3. Sedoheptulose 7-phosphate + D-Glyceraldehyde 3-phosphate <=> D-Ribose 5-phosphate + D-Xylulose 5-phosphate (R01641, EC 2.2.1.1). Catalysed by transketolase: tktA.
4. D-Xylulose 5-phosphate <=> D-Ribulose 5-phosphate. D-Ribulose 5-phosphate <=> D-Xylulose 5-phosphate (R01529, EC 5.1.3.1). Catalysed by ribulose-phosphate 3-epimerase: rpe (B5T_00984).
5. D-Ribulose 5-phosphate <=> D-Ribose 5-phosphate. D-Ribose 5-phosphate <=> D-Ribulose 5-phosphate (R01056, EC 5.3.1.6). Catalysed by ribose 5-phosphate isomerase A: rpiA (B5T_00272).

Reaction sequence 9:
1. Oxaloacetate + Acetyl-CoA => Citrate. Citrate + CoA <=> Acetyl-CoA + H2O + Oxaloacetate (R00351, EC 2.3.3.1, 2.3.3.5). Catalysed by citrate synthase: B5T_01500, B5T_01681, gltA (B5T_02688), B5T_03090; 2-methylcitrate synthase: prpC (B5T_02361).
2. Citrate => Isocitrate. Citrate <=> cis-Aconitate + H2O (R01325, EC 4.2.1.3). Catalysed by aconitate hydratase 2 / 2-methylisocitrate dehydratase: acnB (B5T_02397); aconitate hydratase A / 2-methylisocitrate dehydratase: acnA2 (B5T_03302). Then: Isocitrate <=> cis-Aconitate + H2O (R01900, EC 4.2.1.3). Catalysed by aconitate hydratase 2 / 2-methylisocitrate dehydratase: acnB; aconitate hydratase A / 2-methylisocitrate dehydratase: acnA2. Alternatively: Citrate <=> Isocitrate (R01324, EC 4.2.1.3). Catalysed by aconitate hydratase 2 / 2-methylisocitrate dehydratase: acnB; aconitate hydratase A / 2-methylisocitrate dehydratase: acnA2.
3. Isocitrate => 2-Oxoglutarate. Isocitrate + NADP+ <=> Oxalosuccinate + NADPH + H+ (R01899, EC 1.1.1.42). Catalysed by isocitrate dehydrogenase: icdA (B5T_01981). Then: Oxalosuccinate <=> 2-Oxoglutarate + CO2 (R00268, EC 1.1.1.42). Catalysed by isocitrate dehydrogenase: icdA. Alternatively: Isocitrate + NADP+ <=> 2-Oxoglutarate + CO2 + NADPH + H+ (R00267, EC 1.1.1.42). Catalysed by isocitrate dehydrogenase: icdA. Alternatively: Isocitrate + NAD+ <=> 2-Oxoglutarate + CO2 + NADH + H+ (R00709, EC 1.1.1.41). Catalysed by isocitrate dehydrogenase (NAD+): icd (B5T_00711).

Reaction sequence 10:
1. 3-Phospho-D-glycerate <=> 3-Phosphonooxypyruvate. 3-Phospho-D-glycerate + NAD+ <=> 3-Phosphonooxypyruvate + NADH + H+ (R01513, EC 1.1.1.95). Catalysed by D-3-phosphoglycerate dehydrogenase / 2-oxoglutarate reductase: serA (B5T_00024), B5T_03087.
2. 3-Phosphonooxypyruvate <=> O-Phospho-L-serine. O-Phospho-L-serine + 2-Oxoglutarate <=> 3-Phosphonooxypyruvate + L-Glutamate (R04173, EC 2.6.1.52). Catalysed by phosphoserine aminotransferase: serC (B5T_02979).
3. O-Phospho-L-serine => L-Serine. O-Phospho-L-serine + H2O <=> L-Serine + Orthophosphate (R00582, EC 3.1.3.3). Catalysed by phosphoserine phosphatase: serB (B5T_00586); phosphoserine / homoserine phosphotransferase: thrH.

Reaction sequence 11:
1. L-Glutamate => L-Glutamyl 5-phosphate. ATP + L-Glutamate <=> ADP + L-Glutamyl 5-phosphate (R00239, EC 2.7.2.11). Catalysed by glutamate 5-kinase: proB (B5T_03726).
2. L-Glutamyl 5-phosphate => L-Glutamate 5-semialdehyde. L-Glutamate 5-semialdehyde + Orthophosphate + NADP+ <=> L-Glutamyl 5-phosphate + NADPH + H+ (R03313, EC 1.2.1.41). Catalysed by glutamate-5-semialdehyde dehydrogenase: proA (B5T_01084).
3. L-Glutamate 5-semialdehyde => (S)-1-Pyrroline-5-carboxylate. L-Glutamate 5-semialdehyde <=> (S)-1-Pyrroline-5-carboxylate + H2O (R03314). Non-enzymatic.
4. (S)-1-Pyrroline-5-carboxylate => L-Proline. L-Proline + NADP+ <=> (S)-1-Pyrroline-5-carboxylate + NADPH + H+ (R01251, EC 1.5.1.2). Catalysed by pyrroline-5-carboxylate reductase: proC (B5T_00091).

Reaction sequence 12:
1. Carbamoyl phosphate + L-Ornithine => L-Citrulline. Carbamoyl phosphate + L-Ornithine <=> Orthophosphate + L-Citrulline (R01398, EC 2.1.3.3). Catalysed by ornithine carbamoyltransferase: argF (B5T_03270).
2. L-Citrulline + L-Aspartate => N-(L-Arginino)succinate. ATP + L-Citrulline + L-Aspartate <=> AMP + Diphosphate + N-(L-Arginino)succinate (R01954, EC 6.3.4.5). Catalysed by argininosuccinate synthase: argG (B5T_03263).
3. N-(L-Arginino)succinate => L-Arginine + Fumarate. N-(L-Arginino)succinate <=> Fumarate + L-Arginine (R01086, EC 4.3.2.1). Catalysed by argininosuccinate lyase: argH (B5T_04011).

Reaction sequence 13 (genes listed for only part of it):
1. L-Aspartate => 4-Phospho-L-aspartate. Reaction R00480 (lysC), as in step 1 of reaction sequence 2.
2. 4-Phospho-L-aspartate => L-Aspartate 4-semialdehyde. Reaction R02291 (asd-1, asd-2), as in step 2 of reaction sequence 2.
3. L-Aspartate 4-semialdehyde => L-Homoserine. Reaction R01773 (hom), as in step 3 of reaction sequence 6. Alternatively: Reaction R01775 (hom), as in step 3 of reaction sequence 6.
4. L-Homoserine => O-Succinyl-L-homoserine. Succinyl-CoA + L-Homoserine <=> CoA + O-Succinyl-L-homoserine (R01777, EC 2.3.1.46). Catalysed by homoserine O-acetyltransferase/O-succinyltransferase: metX (B5T_00224).
5. O-Succinyl-L-homoserine => L-Cystathionine. Reaction R03260. No gene is listed for this step.
6. From the product of step 3: L-Homoserine => O-Phospho-L-homoserine. Reaction R01771 (thrH, B5T_04331), as in step 4 of reaction sequence 6.
7. O-Phospho-L-homoserine => L-Cystathionine. Reaction R13363. No gene is listed for this step.
8. L-Cystathionine => L-Homocysteine. Reaction R01286. No gene is listed for this step.
9. L-Homocysteine => L-Methionine. 5-Methyltetrahydrofolate + L-Homocysteine <=> Tetrahydrofolate + L-Methionine (R00946, EC 2.1.1.13). Catalysed by 5-methyltetrahydrofolate--homocysteine methyltransferase: metH (B5T_02222). Alternatively: 5-Methyltetrahydropteroyltri-L-glutamate + L-Homocysteine <=> Tetrahydropteroyltri-L-glutamate + L-Methionine (R04405, EC 2.1.1.14). Catalysed by 5-methyltetrahydropteroyltriglutamate--homocysteine methyltransferase: metE (B5T_01568).

Reaction sequence 14 (genes listed for only part of it):
1. Glycerone phosphate <=> D-Glyceraldehyde 3-phosphate. D-Glyceraldehyde 3-phosphate <=> Glycerone phosphate (R01015, EC 5.3.1.1). Catalysed by triosephosphate isomerase (TIM): tpiA (B5T_03862).
2. D-Glyceraldehyde 3-phosphate <=> 3-Phospho-D-glyceroyl phosphate. D-Glyceraldehyde 3-phosphate + Orthophosphate + NAD+ <=> 3-Phospho-D-glyceroyl phosphate + NADH + H+ (R01061, EC 1.2.1.12). Catalysed by glyceraldehyde 3-phosphate dehydrogenase (phosphorylating): gap (B5T_00264), gapA (B5T_01839).
3. 3-Phospho-D-glyceroyl phosphate <=> 3-Phospho-D-glycerate. ATP + 3-Phospho-D-glycerate <=> ADP + 3-Phospho-D-glyceroyl phosphate (R01512, EC 2.7.2.3). Catalysed by phosphoglycerate kinase: pgk (B5T_00265).
4. 3-Phospho-D-glycerate <=> 2-Phospho-D-glycerate. 2-Phospho-D-glycerate <=> 3-Phospho-D-glycerate (R01518, EC 5.4.2.11). Catalysed by 2,3-bisphosphoglycerate-dependent phosphoglycerate mutase: gpm (B5T_03000).
5. 2-Phospho-D-glycerate <=> Phosphoenolpyruvate. 2-Phospho-D-glycerate <=> Phosphoenolpyruvate + H2O (R00658, EC 4.2.1.11). Catalysed by enolase 1/2/3: eno (B5T_01943).
6. Phosphoenolpyruvate => Pyruvate. Reaction R00200. No gene is listed for this step.

Reaction sequence 15 (genes listed for only part of it):
1. Pyruvate => (R)-2-Methylmalate. Reaction R07399. No gene is listed for this step.
2. (R)-2-Methylmalate => 2-Methylmaleate. (R)-2-Methylmalate <=> 2-Methylmaleate + H2O (R03896, EC 4.2.1.35). Catalysed by 3-isopropylmalate/(R)-2-methylmalate dehydratase large subunit: leuC (B5T_02641), B5T_03092; 3-isopropylmalate/(R)-2-methylmalate dehydratase small subunit: leuD (B5T_02640), leuD (B5T_03091).
3. 2-Methylmaleate => D-erythro-3-Methylmalate. 2-Methylmaleate + H2O <=> D-erythro-3-Methylmalate (R03898, EC 4.2.1.35). Catalysed by 3-isopropylmalate/(R)-2-methylmalate dehydratase large subunit: leuC, B5T_03092; 3-isopropylmalate/(R)-2-methylmalate dehydratase small subunit: leuD.
4. D-erythro-3-Methylmalate => 2-Oxobutanoate. 2-Oxobutanoate + CO2 + NADH + H+ <=> D-erythro-3-Methylmalate + NAD+ (R00994, EC 1.1.1.85). Catalysed by 3-isopropylmalate dehydrogenase: leuB (B5T_02639).

Reaction sequence 16 (genes listed for only part of it):
1. Chorismate <=> Prephenate (R01715, EC 5.4.99.5). Catalysed by chorismate mutase / prephenate dehydratase: pheA (B5T_02978).
2. Prephenate => L-Arogenate. Reaction R01731. No gene is listed for this step.
3. L-Arogenate => L-Tyrosine. L-Arogenate + NAD+ <=> L-Tyrosine + CO2 + NADH + H+ (R00732, EC 1.3.1.43). Catalysed by cyclohexadieny/prephenate dehydrogenase / 3-phosphoshikimate 1-carboxyvinyltransferase: tyrA.

Reaction sequence 17 (genes listed for only part of it):
1. D-Ribulose 5-phosphate + Formaldehyde <=> D-arabino-Hex-3-ulose 6-phosphate. Reaction R05338. No gene is listed for this step.
2. D-arabino-Hex-3-ulose 6-phosphate <=> D-Fructose 6-phosphate. Reaction R05339. No gene is listed for this step.
3. D-Fructose 6-phosphate <=> D-Fructose 1,6-bisphosphate. ATP + D-Fructose 6-phosphate <=> ADP + D-Fructose 1,6-bisphosphate (R00756, EC 2.7.1.11). Catalysed by ATP-dependent phosphofructokinase / diphosphate-dependent phosphofructokinase: pfkA (B5T_01043).
4. D-Fructose 1,6-bisphosphate <=> D-Glyceraldehyde 3-phosphate. D-Fructose 1,6-bisphosphate <=> Glycerone phosphate + D-Glyceraldehyde 3-phosphate (R01068, EC 4.1.2.13). Catalysed by fructose-bisphosphate aldolase, class II: fda (B5T_00266).

Further reactions:
- L-Threonine => 2-Oxobutanoate. L-Threonine <=> 2-Oxobutanoate + Ammonia (R00996, EC 4.3.1.19). Catalysed by threonine dehydratase: ilvA (B5T_00279).
- L-Methionine => S-Adenosyl-L-methionine. Orthophosphate + Diphosphate + S-Adenosyl-L-methionine <=> ATP + L-Methionine + H2O (R00177, EC 2.5.1.6). Catalysed by S-adenosylmethionine synthetase: metK (B5T_00254).
- L-Arginine => L-Ornithine + Urea. L-Arginine + H2O <=> L-Ornithine + Urea (R00551, EC 3.5.3.1). Catalysed by arginase: B5T_03950.
- Prephenate => Phenylpyruvate. Prephenate <=> Phenylpyruvate + H2O + CO2 (R01373, EC 4.2.1.51). Catalysed by chorismate mutase / prephenate dehydratase: pheA.
- Phenylpyruvate => L-Phenylalanine. L-Phenylalanine + 2-Oxoglutarate <=> Phenylpyruvate + L-Glutamate (R00694, EC 2.6.1.1, 2.6.1.9). Catalysed by aspartate aminotransferase: B5T_00409, aspC (B5T_01761); histidinol-phosphate aminotransferase: hisC-2, hisC-1.
- Prephenate => 3-(4-Hydroxyphenyl)pyruvate. Prephenate + NAD+ <=> 3-(4-Hydroxyphenyl)pyruvate + CO2 + NADH + H+ (R01728, EC 1.3.1.12). Catalysed by cyclohexadieny/prephenate dehydrogenase / 3-phosphoshikimate 1-carboxyvinyltransferase: tyrA.
- 3-(4-Hydroxyphenyl)pyruvate => L-Tyrosine. L-Tyrosine + 2-Oxoglutarate <=> 3-(4-Hydroxyphenyl)pyruvate + L-Glutamate (R00734, EC 2.6.1.1, 2.6.1.9). Catalysed by aspartate aminotransferase: B5T_00409, aspC; histidinol-phosphate aminotransferase: hisC-2, hisC-1.
- L-Arogenate => L-Phenylalanine. L-Arogenate <=> L-Phenylalanine + H2O + CO2 (R00691, EC 4.2.1.51). Catalysed by chorismate mutase / prephenate dehydratase: pheA.
- L-Serine => O-Acetyl-L-serine. L-Serine + Acetyl-CoA <=> O-Acetyl-L-serine + CoA (R00586, EC 2.3.1.30). Catalysed by serine O-acetyltransferase: cysE (B5T_03665).
- D-Ribose 5-phosphate => 5-Phospho-alpha-D-ribose 1-diphosphate. ATP + D-Ribose 5-phosphate <=> AMP + 5-Phospho-alpha-D-ribose 1-diphosphate (R01049, EC 2.7.6.1). Catalysed by ribose-phosphate pyrophosphokinase: B5T_03631.
- L-Aspartate 4-semialdehyde => L-2,4-Diaminobutanoate. L-Glutamate + L-Aspartate 4-semialdehyde <=> 2-Oxoglutarate + L-2,4-Diaminobutanoate (R06977, EC 2.6.1.76). Catalysed by diaminobutyrate-2-oxoglutarate transaminase: ectB (B5T_00885).
- 3-Methyl-2-oxobutanoic acid => alpha-Isopropylmalate. alpha-Isopropylmalate + CoA <=> Acetyl-CoA + 3-Methyl-2-oxobutanoic acid + H2O (R01213, EC 2.3.3.13). Catalysed by 2-isopropylmalate synthase: leuA1 (B5T_02535), leuA (B5T_03444), leuA2 (B5T_03940).
- alpha-Isopropylmalate => (2R,3S)-3-Isopropylmalate. (2R,3S)-3-Isopropylmalate <=> alpha-Isopropylmalate (R10170, EC 4.2.1.33). Catalysed by 3-isopropylmalate/(R)-2-methylmalate dehydratase large subunit: leuC, B5T_03092; 3-isopropylmalate/(R)-2-methylmalate dehydratase small subunit: leuD.
- (2R,3S)-3-Isopropylmalate => 4-Methyl-2-oxopentanoate. (2R,3S)-3-Isopropylmalate + NAD+ <=> 4-Methyl-2-oxopentanoate + CO2 + NADH + H+ (R10052, EC 1.1.1.85). Catalysed by 3-isopropylmalate dehydrogenase: leuB.
- L-Aspartate <=> Oxaloacetate. L-Aspartate + 2-Oxoglutarate <=> Oxaloacetate + L-Glutamate (R00355, EC 2.6.1.1). Catalysed by aspartate aminotransferase: B5T_00409, aspC.
- L-Glutamate => L-Glutamine. ATP + L-Glutamate + Ammonia <=> ADP + Orthophosphate + L-Glutamine (R00253, EC 6.3.1.2). Catalysed by glutamine synthetase: glnA (B5T_00621).
- L-Glutamine => L-Glutamate. 2 L-Glutamate + NADP+ <=> L-Glutamine + 2-Oxoglutarate + NADPH + H+ (R00114, EC 1.4.1.13). Catalysed by glutamate synthase (NADPH) large chain: gltB (B5T_03966); glutamate synthase (NADPH) small chain: gltD (B5T_03965).
- Glycine <=> L-Serine. 5,10-Methylenetetrahydrofolate + Glycine + H2O <=> Tetrahydrofolate + L-Serine (R00945, EC 2.1.2.1). Catalysed by glycine hydroxymethyltransferase: glyA (B5T_00815).
- L-Serine => Pyruvate. L-Serine <=> Pyruvate + Ammonia (R00220, EC 4.3.1.19). Catalysed by threonine dehydratase: ilvA.
- L-Ornithine => L-Proline. L-Ornithine <=> L-Proline + Ammonia (R00671, EC 4.3.1.12). Catalysed by ornithine cyclodeaminase: arcB (B5T_03949).
- 2-Oxoglutarate <=> L-Glutamate. L-Alanine + 2-Oxoglutarate <=> Pyruvate + L-Glutamate (R00258, EC 2.6.1.2). Catalysed by alanine-synthesizing transaminase: B5T_02617.
- (S)-1-Pyrroline-5-carboxylate => L-Proline. L-Proline + NAD+ <=> (S)-1-Pyrroline-5-carboxylate + NADH + H+ (R01248, EC 1.5.1.2). Catalysed by pyrroline-5-carboxylate reductase: proC.
- O-Acetyl-L-serine => S-Sulfo-L-cysteine. O-Acetyl-L-serine + Thiosulfate <=> S-Sulfo-L-cysteine + Acetate (R03132, EC 2.5.1.144). Catalysed by S-sulfo-L-cysteine synthase (O-acetyl-L-serine-dependent): cysM (B5T_01543).
- L-Histidinol => L-Histidine. L-Histidinol + 2 NAD+ + H2O <=> L-Histidine + 2 NADH + 2 H+ (R01158, EC 1.1.1.23). Catalysed by histidinol dehydrogenase: B5T_03566.
- L-Leucine <=> 4-Methyl-2-oxopentanoate. L-Leucine + 2-Oxoglutarate <=> 4-Methyl-2-oxopentanoate + L-Glutamate (R01090, EC 2.6.1.42). Catalysed by branched-chain amino acid aminotransferase: ilvE.

This pathway is Biosynthesis of amino acids - Alloalcanivorax dieselolei.
KEGG pathway adi01230
Class: Pathway map

This map presents a modular architecture of the biosynthesis pathways of twenty amino acids, which may be viewed as consisting of the core part and its extensions. The core part is the KEGG module for conversion of three-carbon compounds from glyceraldehyde-3P to pyruvate, together with the pathways around serine and glycine. This KEGG module is the most conserved one in the KEGG MODULE database and is found in almost all the completely sequenced genomes. The extensions are the pathways containing the reaction modules RM001, RM033, RM032, and RM002 for biosynthesis of branched-chain amino acids (left) and basic amino acids (bottom), and the pathways for biosynthesis of histidine and aromatic amino acids (top right). It is interesting to note that the so-called essential amino acids that cannot be synthesized in human and other organisms generally appear in these extensions. Furthermore, the bottom extension of basic amino acids appears to be most divergent containing multiple pathways for lysine biosynthesis and multiple gene sets for arginine biosynthesis.

Modules complete in this genome:
- Valine/isoleucine biosynthesis, pyruvate => valine / 2-oxobutanoate => isoleucine (M00019)
- Serine biosynthesis, glycerate-3P => serine (M00020)
- Shikimate pathway, phosphoenolpyruvate + erythrose-4P => chorismate (M00022)
- Tryptophan biosynthesis, chorismate => tryptophan (M00023)
- Histidine biosynthesis, PRPP => histidine (M00026)
- Ornithine biosynthesis, glutamate => ornithine (M00028)
- Ectoine biosynthesis, aspartate => ectoine (M00033)
- Citrate cycle, first carbon oxidation, oxaloacetate => 2-oxoglutarate (M00010)
- PRPP biosynthesis, ribose-5P => PRPP (M00005)
- Pentose phosphate pathway, non-oxidative phase, fructose-6P => ribose-5P (M00007)
- Proline biosynthesis, glutamate => proline (M00015)
- Lysine biosynthesis, succinyl-DAP pathway, aspartate => lysine (M00016)
- Threonine biosynthesis, aspartate => homoserine => threonine (M00018)
- Isoleucine biosynthesis, threonine => 2-oxobutanoate => isoleucine (M00570)
- Leucine biosynthesis, 2-oxoisovalerate => 2-oxoisocaproate (M00432)
- Arginine biosynthesis, ornithine => arginine (M00844)
